One subsystem of 1134454.3 (emmamglass/PATHGENN), a genome-scale metabolic model of Cutibacterium acnes HL096PA1: 14 reactions and 30 genes.
The model file names no subsystems; reactions are grouped by the subsystem or pathway that their identifiers have in BiGG, VMH, KEGG or MetaCyc, so a group may be only a fragment of its pathway.
Gene identifiers with a prefix, such as pav:TIA2EST22_01785, appear to be sequence matches in KEGG and can belong to other species.

1. Protein-N(pai)-phosphohistidine:sugar N(pai)-phosphotransferase, EC 2.7.1.69
   Sorbitol + Protein N-pros-phosphohistidine ⇌ D-mannitol-1-phosphate + Protein histidine  (cytosol)
   Genes: pav:TIA2EST22_01785 or pac:PPA1485 or pac:PPA1484 or pac:PPA1486

2. Protein-N(pai)-phosphohistidine:sugar N(pai)-phosphotransferase, EC 2.7.1.69
   D-Fructose + Protein N-pros-phosphohistidine ⇌ D-fructose-1-phosphate + Protein histidine  (cytosol)
   Genes: pac:PPA2233 or pac:PPA2232 or pac:PPA0142

3. D-Fructose 1-phosphate D-glyceraldehyde-3-phosphate-lyase, EC 4.1.2.13
   D-fructose-1-phosphate ⇌ Glycerone-phosphate + D-Glyceraldehyde  (cytosol)
   Genes: pak:HMPREF0675_5089 or pac:PPA2011

4. L-Fuculose-1-Phosphate Lactaldehyde-Lyase, EC 4.1.2.17
   L-Fuculose1-phosphate ⇌ L-Lactaldehyde + Glycerone-phosphate  (cytosol)
   Genes: tpy:CQ11_03105

5. ATP:D-glyceraldehyde 3-phosphotransferase, EC 2.7.1.28
   D-Glyceraldehyde + ATP ⇌ ADP + H+ + Glyceraldehyde3-phosphate  (cytosol)
   Genes: pak:HMPREF0675_3688

6. Protein-N(pai)-phosphohistidine:sugar N(pai)-phosphotransferase, EC 2.7.1.69
   D-Mannitol + Protein N-pros-phosphohistidine ⇌ 1-O-phosphonato-D-mannitol + Protein histidine  (cytosol)
   Genes: dat:HRM2_08670 or pak:HMPREF0675_3978 or pav:TIA2EST22_04575

7. D-Glucitol:NAD+ 2-oxidoreductase, EC 1.1.1.124, 1.1.1.138, 1.1.1.14
   NAD + Sorbitol ⇌ NADH + H+ + D-Fructose  (cytosol)
   Genes: pad:TIIST44_04755 or pac:PPA0621 or pach:PAGK_1234

8. beta-D-Fructan fructohydrolase, EC 3.2.1.80
   Levan + H2O ⇌ D-Fructose  (cytosol)
   Genes: marf:CJ739_2575

9. L-Fucose Aldose-Ketose-Isomerase, EC 5.3.1.25, 5.3.1.3
   L-Fucose ⇌ L-Fuculose  (cytosol)
   Genes: aos:AXE84_00180 or pak:HMPREF0675_3675

10. D-Allose-6-Phosphate Aldose-Ketose-Isomerase, EC 5.3.1.-
   D-Allose 6-phosphate ⇌ Allulose 6-phosphate  (cytosol)
   Genes: pak:HMPREF0675_4661 or pac:PPA2324

11. Mannose-1-Phosphate Guanylyltransferase, EC 2.7.7.13
   D-Mannose1-phosphate + GTP → PPi + GDP-mannose  (cytosol)
   Genes: pak:HMPREF0675_4747

12. D-Mannose 6-phosphate 1,6-phosphomutase, EC 5.4.2.8
   D-Mannose1-phosphate ⇌ D-mannose-6-phosphate  (cytosol)
   Genes: acij:JS278_02585 or pak:HMPREF0675_4776

13. D-mannose-6-phosphate aldose-ketose-isomerase, EC 5.3.1.8
   D-mannose-6-phosphate ⇌ 6-O-phosphonato-beta-D-fructofuranose  (cytosol)
   Genes: pak:HMPREF0675_3489 or ace:Acel_0467 or pac:PPA0008

14. Diphosphate:Beta-D-Fructose-6-Phosphate 1-Phosphotransferase, EC 2.7.1.90
   PPi + 6-O-phosphonato-beta-D-fructofuranose ⇌ Phosphate + H+ + 1,6-di-O-phosphonato-beta-D-fructofuranose  (cytosol)
   Genes: pak:HMPREF0675_4153 or pak:HMPREF0675_3093

Subsystem: Fructose and mannose metabolism